AGORA2 Streptococcus mutans NVAB: Urea cycle
Organism: Streptococcus mutans NVAB
8 reactions and 7 genes.

1. N-acetylglutamate synthase (ACGS), EC 2.3.1.1
   Acetyl-CoA + L-glutamate -> N-acetyl-L-glutamate(2-) + CoA + H+  (cytosol)
   Genes: 857140.3.1323_19_1.peg or 857140.3.1323_19_1.peg

2. Acetylornithine deacetylase, reversible (ACODAr), EC 3.5.1.14, 3.5.1.16
   N(2)-acetyl-L-ornithine + H2O <-> Acetate + Ornithine  (cytosol)
   Genes: 857140.3.1325_8.peg

3. Glycine Amidinotransferase, Cytosolic (GLYAMDTRc), EC 2.1.4.1
   L-arginine + Glycine <-> guanidinoacetic acid + Ornithine  (cytosol)
   Genes: SMU53_RS08475

4. ornithine carbamoyltransferase (OCBT), EC 2.1.3.3
   Carbamoyl phosphate + Ornithine <-> L-citrulline + H+ + phosphate  (cytosol)
   Genes: 857140.3.1745_21.peg

5. Ornithine Decarboxylase (ORNDC), EC 4.1.1.17
   H+ + Ornithine -> CO2 + Putrescine  (cytosol)
   Genes: I6L88_RS01175 or SMU53_RS04235

6. Spermidine Synthase (SPMS), EC 2.5.1.16
   S-Adenosylmethioninamine + Putrescine -> 5-Methylthioadenosine + H+ + Spermidine  (cytosol)

7. N-acetyl-g-glutamyl-phosphate reductase (AGPR), EC 1.2.1.38
   2-acetamido-5-oxopentanoate + NADP+ + phosphate <-> N-acetyl-L-gamma-glutamyl phosphate(3-) + H+ + NADPH  (cytosol)
   Genes: 857140.3.1324_5.peg

8. L-Glutamate 5-Semialdehyde Dehydratase (Spontaneous) (G5SADs)
   L-Glutamate 5-semialdehyde -> 1-Pyrroline-5-carboxylate + H2O + H+  (cytosol)